One subsystem of Clostridioides_difficile_630_SEED_model (csbl/Jenior_CdifficileGENRE_2021), a genome-scale metabolic model of Clostridioides difficile 630: 3 reactions.
The model file names no subsystems; reactions are grouped by the subsystem or pathway that their identifiers have in BiGG, VMH, KEGG or MetaCyc, so a group may be only a fragment of its pathway.

1. Undecaprenyl-diphosphate phosphohydrolase, EC 3.6.1.27
   Bactoprenyl diphosphate + H2O -> 2 H+ + Phosphate + Undecaprenylphosphate  (cytosol_0)
   Genes: unknown gene

2. UDP N acetylmuramoyl L alanyl gamma D glutamyl meso 2 6 diaminopimeloyl D alanyl D alanine undecaprenyl phosphate phospho N acetylmuramoyl pentapeptide transferase, EC 2.7.8.13
   Undecaprenylphosphate + UDP-N-acetylmuramoyl-L-alanyl-D-glutamyl-6-carboxy-L-lysyl-D-alanyl- D-alanine -> Undecaprenyl-diphospho-N-acetylmuramoyl-L-alanyl-D-glutamyl-meso-2-6-diaminopimeloyl-D-alanyl-D-alanine + UMP  (cytosol_0)
   Genes: unknown gene

3. UDP N acetyl D glucosamine undecaprenyl diphospho N acetylmuramoyl L alanyl gamma D glutamyl meso 2 6 diaminopimeloyl D alanyl D alanine 4 beta N acetylglucosaminlytransferase, EC 2.4.1.227
   Undecaprenyl-diphospho-N-acetylmuramoyl-L-alanyl-D-glutamyl-meso-2-6-diaminopimeloyl-D-alanyl-D-alanine + UDP-N-acetylglucosamine -> Undecaprenyl-diphospho-N-acetylmuramoyl--N-acetylglucosamine-L-ala-D-glu-meso-2-6-diaminopimeloyl-D-ala-D-ala + UDP  (cytosol_0)
   Genes: unknown gene

Subsystem: Peptidoglycan biosynthesis